Propanoate metabolism in Escherichia coli O104 H4 str 11 4522
Subsystem of AGORA2 Escherichia coli O104 H4 str 11 4522, a genome-scale metabolic model of Escherichia coli O104 H4 str 11 4522, version 2.01. It holds 17 reactions and 30 genes.

1. 2-Hydroxybutyrate:NAD+ Oxidoreductase, EC 1.1.1.27
   2-Hydroxybutyrate + NAD+ <-> 2-Oxobutanoate + H+ + NADH  (cytosol)
   Genes: EUIG_RS13675

2. 2-Oxobutanoate formate lyase, EC 2.3.1.54
   2-Oxobutanoate + CoA -> Formate + Propanoyl-CoA  (cytosol)
   Genes: (EUIG_RS11745 or EUIG_RS05150 or EUIG_RS16180) or EUIG_RS16180

3. Acylyl-CoA reductase
   H+ + NADPH + acryloyl-CoA(4-) <-> NADP+ + Propanoyl-CoA  (cytosol)
   Genes: WP_001281381.1

4. 2-Methylcitrate Synthase, EC 2.3.3.5
   H2O + Oxaloacetate + Propanoyl-CoA -> 2-methylcitrate(3-) + CoA + H+  (cytosol)
   Genes: (EUIG_RS07660 or WP_001285908.1) or EUIG_RS11445

5. 2-methylcitrate dehydratase, EC 4.2.1.79
   2-methylcitrate(3-) -> (Z)-but-2-ene-1,2,3-tricarboxylate + H2O  (cytosol)
   Genes: EUIG_RS07655 or WP_001275861.1

6. 2-methylisocitrate dehydratase, EC 4.2.1.99
   (Z)-but-2-ene-1,2,3-tricarboxylate + H2O -> (2S,3R)-3-hydroxybutane-1,2,3-tricarboxylate  (cytosol)

7. methylisocitrate lyase, EC 4.1.3.30
   (2S,3R)-3-hydroxybutane-1,2,3-tricarboxylate <-> Pyruvate + Succinate  (cytosol)
   Genes: WP_000052202.1 or EUIG_RS07665

8. Malonyl CoA pyruvate carboxytransferase
   Malonyl-CoA + Pyruvate <-> Acetyl-CoA + Oxaloacetate  (cytosol)
   Genes: EUIG_RS10125 or WP_000013042.1

9. S 2 Methyl 3 oxopropanoyl CoA pyruvate carboxyltransferase
   (S)-methylmalonyl-CoA(5-) + Pyruvate <-> Oxaloacetate + Propanoyl-CoA  (cytosol)
   Genes: WP_000013042.1 or EUIG_RS10125

10. Propanoyl-CoA:acetyl-CoA C-acyltransferase
   choloyl-CoA(4-) + Propanoyl-CoA <-> 3alpha,7alpha,12alpha-trihydroxy-24-oxo-5beta-cholestan-26-oyl-CoA(4-) + CoA  (cytosol)
   Genes: WP_001386606.1 or EUIG_RS07615

11. Phosphate acetyltransferase, EC 2.3.1.8
   phosphate + Propanoyl-CoA -> CoA + Propanoyl phosphate  (cytosol)
   Genes: EUIG_RS20610 or WP_000086722.1

12. Propionate kinase, EC 2.7.2.1
   ADP + Propanoyl phosphate <-> ATP + Propionate  (cytosol)
   Genes: (EUIG_RS16175 or WP_000095707.1 or EUIG_RS20615) or EUIG_RS16175 or EUIG_RS16175

13. Acetate Coenzyme A Ligase (ADP-Forming), EC 6.2.1.13
   ATP + CoA + Propionate -> ADP + phosphate + Propanoyl-CoA  (cytosol)
   Genes: EUIG_RS07650 and (EUIG_RS11145 or WP_000078239.1)

14. Acetyl Coenzyme A Synthase (Propionate), EC 6.2.1.17
   ATP + CoA + Propionate -> AMP + Propanoyl-CoA + Diphosphate  (cytosol)
   Genes: EUIG_RS07650

15. 3-Hydroxypropionate Dehydrogenase, EC 1.1.1.59
   3-hydroxypropionate + NAD+ <-> H+ + 3-oxopropanoate + NADH  (cytosol)
   Genes: EUIG_RS00895

16. 3-Oxopropanoate:NADP+ oxidoreductase (decarboxylating, CoA-acetylating)
   CoA + 3-oxopropanoate + NADP+ <-> H+ + Malonyl-CoA + NADPH  (cytosol)
   Genes: EUIG_RS14695 or WP_000799956.1 or WP_001289162.1

17. Acetoacetyl Coenzyme A:Acetate Coa-Transferase, EC 6.2.1.16
   Acetoacetate + ATP + CoA -> Acetoacetyl-CoA + AMP + Diphosphate  (cytosol)
   Genes: unknown gene and (WP_001295492.1 or EUIG_RS23400)

Genes: EUIG_RS13675, EUIG_RS00895, WP_001295492.1, EUIG_RS23400, EUIG_RS07650, EUIG_RS11145, WP_000078239.1, WP_001281381.1, EUIG_RS10125, WP_000013042.1, EUIG_RS07655, WP_001275861.1, WP_000052202.1, EUIG_RS07665, EUIG_RS07660, WP_001285908.1, EUIG_RS11445, EUIG_RS14695, WP_000799956.1, WP_001289162.1, EUIG_RS11745, EUIG_RS05150, EUIG_RS16180, EUIG_RS16175, WP_000095707.1, EUIG_RS20615, WP_001386606.1, EUIG_RS07615, EUIG_RS20610, WP_000086722.1